# Metabolic pathways - Gardnerella vaginalis ATCC 14019 (part 3 of 3)
KEGG pathway gvg01100
Organism: Gardnerella vaginalis ATCC 14019 (Prokaryotes > Bacteria > Actinomycetota > Gardnerella)
Derived from the reference map by orthology, which does not show that the pathway is active here.

Further reactions
Guanosine 3'-diphosphate 5'-triphosphate <=> Guanosine 3',5'-bis(diphosphate). Guanosine 3'-diphosphate 5'-triphosphate + H2O <=> Guanosine 3',5'-bis(diphosphate) + Orthophosphate (R03409, EC 3.6.1.11, 3.6.1.40). Catalysed by exopolyphosphatase / guanosine-5'-triphosphate,3'-diphosphate pyrophosphatase: HMPREF0421_20721.
Guanosine 3',5'-bis(diphosphate) <=> GDP. Guanosine 3',5'-bis(diphosphate) + H2O <=> GDP + Diphosphate (R00336, EC 3.1.7.2). Catalysed by GTP diphosphokinase / guanosine-3',5'-bis(diphosphate) 3'-diphosphatase: HMPREF0421_20625.
GDP <=> GTP. GTP + Pyruvate <=> GDP + Phosphoenolpyruvate (R00430, EC 2.7.1.40). Catalysed by pyruvate kinase: pyk.
Guanine <=> GMP. GMP + Diphosphate <=> Guanine + 5-Phospho-alpha-D-ribose 1-diphosphate (R01229, EC 2.4.2.22, 2.4.2.8). Catalysed by hypoxanthine phosphoribosyltransferase: hpt (HMPREF0421_20441); xanthine phosphoribosyltransferase: xpt (HMPREF0421_21105).
Xanthine <=> Xanthosine 5'-phosphate. Xanthosine 5'-phosphate + Diphosphate <=> Xanthine + 5-Phospho-alpha-D-ribose 1-diphosphate (R02142, EC 2.4.2.22, 2.4.2.8). Catalysed by hypoxanthine phosphoribosyltransferase: hpt; xanthine phosphoribosyltransferase: xpt.
dGTP <=> dGMP. dGTP + H2O <=> dGMP + Diphosphate (R01855, EC 3.6.1.-). Catalysed by XTP/dITP diphosphohydrolase: HMPREF0421_20398.
dGTP <=> Deoxyguanosine. dGTP + H2O <=> Deoxyguanosine + Triphosphate (R01856, EC 3.1.5.1). Catalysed by dGTPase: HMPREF0421_20910.
GTP <=> dGTP. GTP + Formate <=> dGTP + CO2 + H2O (R11633, EC 1.1.98.6). Catalysed by ribonucleoside-triphosphate reductase (formate): nrdD (HMPREF0421_20425).
Dihydrofolate <=> Folate. Dihydrofolate + NAD+ <=> Folate + NADH + H+ (R02235, EC 1.5.1.3). Catalysed by dihydrofolate reductase: folA.
Folate <=> Tetrahydrofolate. Tetrahydrofolate + 2 NAD+ <=> Folate + 2 NADH + 2 H+ (R00937, EC 1.5.1.3). Catalysed by dihydrofolate reductase: folA.
Tetrahydrofolate <=> 10-Formyltetrahydrofolate. L-Methionyl-tRNA + 10-Formyltetrahydrofolate <=> Tetrahydrofolate + N-Formylmethionyl-tRNA (R03940, EC 2.1.2.9). Catalysed by methionyl-tRNA formyltransferase: fmt (HMPREF0421_20794).
Folate <=> Tetrahydrofolate. Tetrahydrofolate + 2 NADP+ <=> Folate + 2 NADPH + 2 H+ (R00940, EC 1.5.1.3). Catalysed by dihydrofolate reductase: folA.
Dihydrofolate <=> Folate. Dihydrofolate + NADP+ <=> Folate + NADPH + H+ (R02236, EC 1.5.1.3). Catalysed by dihydrofolate reductase: folA.
Adenosine <=> Adenine. Adenosine + Orthophosphate <=> Adenine + alpha-D-Ribose 1-phosphate (R01561, EC 2.4.2.1). Catalysed by purine-nucleoside/S-methyl-5'-thioadenosine phosphorylase / adenosine deaminase: HMPREF0421_20337.
AMP <=> Adenine. AMP + Diphosphate <=> Adenine + 5-Phospho-alpha-D-ribose 1-diphosphate (R00190, EC 2.4.2.7). Catalysed by adenine phosphoribosyltransferase: apt (HMPREF0421_20854).
dATP <=> dADP. dATP + Pyruvate <=> dADP + Phosphoenolpyruvate (R01138, EC 2.7.1.40). Catalysed by pyruvate kinase: pyk.
dADP <=> dAMP. ATP + dAMP <=> ADP + dADP (R01547, EC 2.7.4.3). Catalysed by adenylate kinase: HMPREF0421_21262.
ATP <=> dATP. ATP + Formate <=> dATP + CO2 + H2O (R11634, EC 1.1.98.6). Catalysed by ribonucleoside-triphosphate reductase (formate): nrdD.
1-(5'-Phosphoribosyl)-5-amino-4-imidazolecarboxamide <=> 5-Amino-4-imidazolecarboxyamide. 1-(5'-Phosphoribosyl)-5-amino-4-imidazolecarboxamide + Diphosphate <=> 5-Amino-4-imidazolecarboxyamide + 5-Phospho-alpha-D-ribose 1-diphosphate (R04378, EC 2.4.2.7). Catalysed by adenine phosphoribosyltransferase: apt.
Inosine <=> Hypoxanthine. Inosine + H2O <=> Hypoxanthine + D-Ribose (R01770, EC 3.2.2.2). Catalysed by inosine/uridine nucleosidase: HMPREF0421_21146.
IMP <=> Hypoxanthine. IMP + Diphosphate <=> Hypoxanthine + 5-Phospho-alpha-D-ribose 1-diphosphate (R01132, EC 2.4.2.8). Catalysed by hypoxanthine phosphoribosyltransferase: hpt.
Dimethylallyl diphosphate <=> tRNA containing 6-isopentenyladenosine. Dimethylallyl diphosphate + tRNA adenine <=> Diphosphate + tRNA containing 6-isopentenyladenosine (R01122, EC 2.5.1.75). Catalysed by tRNA dimethylallyltransferase: miaA (HMPREF0421_20581).
3-Methyl-2-oxobutanoic acid <=> L-Valine. L-Valine + Pyruvate <=> 3-Methyl-2-oxobutanoic acid + L-Alanine (R01215, EC 2.6.1.66). Catalysed by alanine-synthesizing transaminase: HMPREF0421_20226, HMPREF0421_20798.
2-Oxobutanoate <=> Propanoyl-CoA. 2-Oxobutanoate + CoA <=> Propanoyl-CoA + Formate (R06987, EC 2.3.1.54). Catalysed by formate C-acetyltransferase: pflB.
D-Fructose <=> D-Fructose 6-phosphate. ATP + D-Fructose <=> ADP + D-Fructose 6-phosphate (R00760, EC 2.7.1.4). Catalysed by fructokinase: HMPREF0421_21188.
D-Fructose 1-phosphate <=> Glycerone phosphate. D-Fructose 1-phosphate <=> Glycerone phosphate + D-Glyceraldehyde (R02568, EC 4.1.2.13). Catalysed by fructose-bisphosphate aldolase, class II: fbaA.
alpha-D-Glucose <=> beta-D-Glucose (R01602, EC 5.1.3.3). Catalysed by aldose 1-epimerase: HMPREF0421_21170.
beta-D-Glucose <=> beta-D-Glucose 6-phosphate. ATP + beta-D-Glucose <=> ADP + beta-D-Glucose 6-phosphate (R01600, EC 2.7.1.2). Catalysed by glucokinase: HMPREF0421_20174, HMPREF0421_20897.
beta-D-Glucose <=> beta-D-Glucose 6-phosphate. Polyphosphate + beta-D-Glucose <=> Polyphosphate + beta-D-Glucose 6-phosphate (R02187, EC 2.7.1.63). Catalysed by polyphosphate glucokinase: HMPREF0421_20797.
alpha-D-Glucose <=> Dextrin. Dextrin + H2O <=> D-Glucose + Dextrin (R01791, EC 3.2.1.10). Catalysed by oligo-1,6-glucosidase: HMPREF0421_20204.
CTP <=> CMP. CTP + H2O <=> CMP + Diphosphate (R00515, EC 3.6.1.-). Catalysed by nucleoside triphosphate pyrophosphatase: maf (HMPREF0421_20317).
Uridine <=> Uracil. Uridine + H2O <=> Uracil + D-Ribose (R01080, EC 3.2.2.3). Catalysed by inosine/uridine nucleosidase: HMPREF0421_21146.
dCTP <=> dUTP. dCTP + H2O <=> dUTP + Ammonia (R02325, EC 3.5.4.13). Catalysed by dCTP deaminase: dcd (HMPREF0421_20194).
dUDP <=> dUMP. ATP + dUMP <=> ADP + dUDP (R02098, EC 2.7.4.9). Catalysed by dTMP kinase: tmk.
dUTP <=> UTP. UTP + Formate <=> dUTP + CO2 + H2O (R11635, EC 1.1.98.6). Catalysed by ribonucleoside-triphosphate reductase (formate): nrdD.
CTP <=> dCTP. CTP + Formate <=> dCTP + CO2 + H2O (R11636, EC 1.1.98.6). Catalysed by ribonucleoside-triphosphate reductase (formate): nrdD.
L-Serine <=> Dehydroalanine. L-Serine <=> Dehydroalanine + H2O (R00590, EC 4.3.1.17). Catalysed by L-serine dehydratase: HMPREF0421_20456.
Hydroxyproline <=> L-1-Pyrroline-3-hydroxy-5-carboxylate. Hydroxyproline + NAD+ <=> L-1-Pyrroline-3-hydroxy-5-carboxylate + NADH + H+ (R03291, EC 1.5.1.2). Catalysed by pyrroline-5-carboxylate reductase: proC.
Hydroxyproline <=> L-1-Pyrroline-3-hydroxy-5-carboxylate. Hydroxyproline + NADP+ <=> L-1-Pyrroline-3-hydroxy-5-carboxylate + NADPH + H+ (R03293, EC 1.5.1.2). Catalysed by pyrroline-5-carboxylate reductase: proC.
alpha-D-Ribose 1-phosphate <=> D-Ribose 5-phosphate (R01057, EC 5.4.2.2). Catalysed by phosphoglucomutase: pgm.
UMP <=> UTP. UTP + H2O <=> UMP + Diphosphate (R00662, EC 3.6.1.-). Catalysed by nucleoside triphosphate pyrophosphatase: maf.
UMP <=> Uracil. UMP + Diphosphate <=> Uracil + 5-Phospho-alpha-D-ribose 1-diphosphate (R00966, EC 2.4.2.9). Catalysed by uracil phosphoribosyltransferase: upp (HMPREF0421_20089).
Thiamin diphosphate <=> Thiamin triphosphate. Thiamin diphosphate + ADP <=> Thiamin triphosphate + AMP (R11319, EC 2.7.4.3). Catalysed by adenylate kinase: HMPREF0421_21262.
Inositol 1-phosphate <=> myo-Inositol. Inositol 1-phosphate + H2O <=> myo-Inositol + Orthophosphate (R01185, EC 3.1.3.25). Catalysed by myo-inositol-1(or 4)-monophosphatase: HMPREF0421_20796.
UDP-N-acetylmuramoyl-L-alanyl-gamma-D-glutamyl-meso-2,6-diaminopimelate <=> UDP-N-acetylmuramoyl-L-alanyl-D-glutamyl-6-carboxy-L-lysyl-D-alanyl-D-alanine. ATP + UDP-N-acetylmuramoyl-L-alanyl-gamma-D-glutamyl-meso-2,6-diaminopimelate + D-Alanyl-D-alanine <=> ADP + Orthophosphate + UDP-N-acetylmuramoyl-L-alanyl-D-glutamyl-6-carboxy-L-lysyl-D-alanyl-D-alanine (R04617, EC 6.3.2.10). Catalysed by UDP-N-acetylmuramoyl-tripeptide--D-alanyl-D-alanine ligase: murF (HMPREF0421_20470).
UDP-N-acetylmuramoyl-L-alanyl-D-glutamyl-6-carboxy-L-lysyl-D-alanyl-D-alanine <=> Undecaprenyl-diphospho-N-acetylmuramoyl-L-alanyl-D-glutamyl-meso-2,6-diaminopimeloyl-D-alanyl-D-alanine. UDP-N-acetylmuramoyl-L-alanyl-D-glutamyl-6-carboxy-L-lysyl-D-alanyl-D-alanine + di-trans,poly-cis-Undecaprenyl phosphate <=> UMP + Undecaprenyl-diphospho-N-acetylmuramoyl-L-alanyl-D-glutamyl-meso-2,6-diaminopimeloyl-D-alanyl-D-alanine (R05630, EC 2.7.8.13). Catalysed by phospho-N-acetylmuramoyl-pentapeptide-transferase: mraY (HMPREF0421_20471).
Undecaprenyl-diphospho-N-acetylmuramoyl-L-alanyl-D-glutamyl-meso-2,6-diaminopimeloyl-D-alanyl-D-alanine <=> Undecaprenyl-diphospho-N-acetylmuramoyl-(N-acetylglucosamine)-L-alanyl-D-glutamyl-meso-2,6-diaminopimeloyl-D-alanyl-D-alanine. Undecaprenyl-diphospho-N-acetylmuramoyl-L-alanyl-D-glutamyl-meso-2,6-diaminopimeloyl-D-alanyl-D-alanine + UDP-N-acetyl-alpha-D-glucosamine <=> Undecaprenyl-diphospho-N-acetylmuramoyl-(N-acetylglucosamine)-L-alanyl-D-glutamyl-meso-2,6-diaminopimeloyl-D-alanyl-D-alanine + UDP (R05032, EC 2.4.1.227). Catalysed by UDP-N-acetylglucosamine--N-acetylmuramyl-(pentapeptide) pyrophosphoryl-undecaprenol N-acetylglucosamine transferase: HMPREF0421_20474.
Sucrose <=> D-Glucose + D-Fructose. Sucrose + H2O <=> D-Fructose + D-Glucose (R00801, EC 3.2.1.10). Catalysed by oligo-1,6-glucosidase: HMPREF0421_20204.
L-Arabinose <=> L-Ribulose (R01761, EC 5.3.1.4). Catalysed by L-arabinose isomerase: araA (HMPREF0421_20374).
Nicotinate D-ribonucleotide <=> Nicotinate. Nicotinate D-ribonucleotide + Diphosphate + ADP + Orthophosphate <=> Nicotinate + 5-Phospho-alpha-D-ribose 1-diphosphate + ATP + H2O + H+ (R01724, EC 6.3.4.21). Catalysed by nicotinate phosphoribosyltransferase: pncB (HMPREF0421_21136).
NAD+ <=> NADP+. ATP + NAD+ <=> ADP + NADP+ (R00104, EC 2.7.1.23). Catalysed by NAD+ kinase: HMPREF0421_20594.
NAD+ <=> Nicotinamide. NAD+ + Histone N6-acetyl-L-lysine + H2O <=> Nicotinamide + Histone-L-lysine + O-Acetyl-ADP-ribose + H+ (R10633, EC 2.3.1.286). Catalysed by NAD-dependent protein deacetylase/lipoamidase: HMPREF0421_20205.
NAD+ <=> Nicotinamide. NAD+ + Protein N6-acetyl-L-lysine + H2O <=> Nicotinamide + Protein lysine + O-Acetyl-ADP-ribose + H+ (R10634, EC 2.3.1.286). Catalysed by NAD-dependent protein deacetylase/lipoamidase: HMPREF0421_20205.
dGDP <=> dGTP. dGTP + Pyruvate <=> dGDP + Phosphoenolpyruvate (R01858, EC 2.7.1.40). Catalysed by pyruvate kinase: pyk.
dGDP <=> dGMP. ATP + dGMP <=> ADP + dGDP (R02090, EC 2.7.4.8). Catalysed by guanylate kinase: gmk.
L-Alanine <=> D-Alanine (R00401, EC 5.1.1.1). Catalysed by alanine racemase: alr (HMPREF0421_20911).
D-Gluconic acid <=> 6-Phospho-D-gluconate. ATP + D-Gluconic acid <=> ADP + 6-Phospho-D-gluconate (R01737, EC 2.7.1.12). Catalysed by gluconokinase: aroK (HMPREF0421_20297).
O-Phospho-L-serine <=> L-Cysteine. O-Phospho-L-serine + Hydrogen sulfide <=> L-Cysteine + Orthophosphate (R07274, EC 2.5.1.47). Catalysed by cysteine synthase: cysK.
Thiamine <=> 5-(2-Hydroxyethyl)-4-methylthiazole + 4-Amino-5-hydroxymethyl-2-methylpyrimidine. Thiamine + H2O <=> 4-Amino-5-hydroxymethyl-2-methylpyrimidine + 5-(2-Hydroxyethyl)-4-methylthiazole + H+ (R02133, EC 3.5.99.2). Catalysed by thiaminase (transcriptional activator TenA): HMPREF0421_21010.
4-Amino-5-aminomethyl-2-methylpyrimidine <=> 4-Amino-5-hydroxymethyl-2-methylpyrimidine. 4-Amino-5-aminomethyl-2-methylpyrimidine + H2O <=> 4-Amino-5-hydroxymethyl-2-methylpyrimidine + Ammonia (R09993, EC 3.5.99.2). Catalysed by thiaminase (transcriptional activator TenA): HMPREF0421_21010.
dTTP <=> dTMP. dTTP + H2O <=> dTMP + Diphosphate (R11323, EC 3.6.1.-). Catalysed by nucleoside triphosphate pyrophosphatase: maf.
Biotin <=> Biotinyl-5'-AMP. ATP + Biotin <=> Diphosphate + Biotinyl-5'-AMP (R01074, EC 6.3.4.15). Catalysed by BirA family transcriptional regulator, biotin operon repressor / biotin---[acetyl-CoA-carboxylase] ligase: HMPREF0421_20364.
Biotinyl-5'-AMP <=> Holo-[carboxylase]. Biotinyl-5'-AMP + Apo-[carboxylase] <=> AMP + Holo-[carboxylase] (R05145, EC 6.3.4.15). Catalysed by BirA family transcriptional regulator, biotin operon repressor / biotin---[acetyl-CoA-carboxylase] ligase: HMPREF0421_20364.
HCO3- <=> CO2. HCO3- + H+ <=> CO2 + H2O (R10092, EC 4.2.1.1). Catalysed by carbonic anhydrase: cah (HMPREF0421_20156).
Starch <=> Dextrin. Starch <=> Dextrin + Maltose (R02112, EC 3.2.1.1, 3.2.1.133). Catalysed by alpha-amylase: HMPREF0421_20579; cyclomaltodextrinase / maltogenic alpha-amylase / neopullulanase: HMPREF0421_20224, HMPREF0421_20921; maltose alpha-D-glucosyltransferase / alpha-amylase: HMPREF0421_20243.
Cyclomaltodextrin <=> Maltodextrin. Cyclomaltodextrin + H2O <=> Maltodextrin (R03122, EC 3.2.1.54). Catalysed by cyclomaltodextrinase / maltogenic alpha-amylase / neopullulanase: HMPREF0421_20224, HMPREF0421_20921.
Maltodextrin <=> Maltose. Maltodextrin + H2O <=> Maltose (R11262, EC 3.2.1.1, 3.2.1.133). Catalysed by alpha-amylase: HMPREF0421_20579; cyclomaltodextrinase / maltogenic alpha-amylase / neopullulanase: HMPREF0421_20224, HMPREF0421_20921; maltose alpha-D-glucosyltransferase / alpha-amylase: HMPREF0421_20243.
Maltose <=> alpha,alpha-Trehalose (R01557, EC 5.4.99.16). Catalysed by maltose alpha-D-glucosyltransferase / alpha-amylase: HMPREF0421_20243.
Maltose <=> D-Glucose. Amylose + n D-Glucose <=> n Maltose (R05196, EC 2.4.1.25). Catalysed by 4-alpha-glucanotransferase: malQ.
Tetrahydrobiopterin <=> 7,8-Dihydrobiopterin. Tetrahydrobiopterin + NADP+ <=> 7,8-Dihydrobiopterin + NADPH + H+ (R11765, EC 1.5.1.3). Catalysed by dihydrofolate reductase: folA.
Galactosylceramide <=> GM4. Galactosylceramide + N-Acetylneuraminate <=> GM4 + H2O (R04018, EC 3.2.1.18). Catalysed by sialidase-1: HMPREF0421_20186.
Reduced FMN <=> FMN. Reduced FMN + NADP+ <=> FMN + NADPH + H+ (R05706, EC 1.5.1.38). Catalysed by FMN reductase (NADPH): HMPREF0421_20229.
Propanoate <=> Propanoyl phosphate. ATP + Propanoate <=> ADP + Propanoyl phosphate (R01353, EC 2.7.2.1). Catalysed by acetate kinase: ackA.
myo-Inositol 4-phosphate <=> myo-Inositol. myo-Inositol 4-phosphate + H2O <=> myo-Inositol + Orthophosphate (R01186, EC 3.1.3.25). Catalysed by myo-inositol-1(or 4)-monophosphatase: HMPREF0421_20796.
3,4-Dihydroxymandelaldehyde <=> 3,4-Dihydroxyphenylethyleneglycol. 3,4-Dihydroxyphenylethyleneglycol + NAD+ <=> 3,4-Dihydroxymandelaldehyde + NADH + H+ (R04880, EC 1.1.1.1). Catalysed by acetaldehyde dehydrogenase / alcohol dehydrogenase: HMPREF0421_21285; alcohol dehydrogenase, propanol-preferring: HMPREF0421_20841.
D-Galactose <=> D-Tagatose (R13545, EC 5.3.1.4). Catalysed by L-arabinose isomerase: araA.
UDP-L-arabinose <=> UDP-L-arabinofuranose (R09009, EC 5.4.99.9). Catalysed by UDP-galactopyranose mutase: glf.
Lactose <=> alpha-D-Glucose + D-Galactose. Lactose + H2O <=> alpha-D-Glucose + D-Galactose (R01678, EC 3.2.1.23). Catalysed by beta-galactosidase: HMPREF0421_20100; evolved beta-galactosidase subunit alpha: HMPREF0421_21247; evolved beta-galactosidase subunit beta: HMPREF0421_21246.
sn-Glycerol 3-phosphate <=> Glycerol. sn-Glycerol 3-phosphate + H2O <=> Glycerol + Orthophosphate (R00841, EC 3.1.3.21). Catalysed by glycerol-1-phosphatase: HMPREF0421_20592.
sn-Glycerol 3-phosphate <=> Glycerone phosphate. sn-Glycerol 3-phosphate + NAD+ <=> Glycerone phosphate + NADH + H+ (R00842, EC 1.1.1.94). Catalysed by glycerol-3-phosphate dehydrogenase (NAD(P)+): gpsA (HMPREF0421_20312).
sn-Glycerol 3-phosphate <=> Glycerone phosphate. sn-Glycerol 3-phosphate + NADP+ <=> Glycerone phosphate + NADPH + H+ (R00844, EC 1.1.1.94). Catalysed by glycerol-3-phosphate dehydrogenase (NAD(P)+): gpsA.
1,2-Diacyl-sn-glycerol <=> 3-D-Glucosyl-1,2-diacylglycerol. UDP-glucose + 1,2-Diacyl-sn-glycerol <=> UDP + 3-D-Glucosyl-1,2-diacylglycerol (R02689, EC 2.4.1.336). Catalysed by 1,2-diacylglycerol 3-beta-glucosyltransferase: HMPREF0421_20434.
1,2-Diacyl-sn-glycerol <=> 1,2-Diacyl-3-alpha-D-glucosyl-sn-glycerol. UDP-glucose + 1,2-Diacyl-sn-glycerol <=> UDP + 1,2-Diacyl-3-alpha-D-glucosyl-sn-glycerol (R10850, EC 2.4.1.337). Catalysed by 1,2-diacylglycerol 3-alpha-glucosyltransferase: HMPREF0421_20545.
N-Acetyl-D-glucosamine 6-phosphate <=> D-Glucosamine 6-phosphate. N-Acetyl-D-glucosamine 6-phosphate + H2O <=> D-Glucosamine 6-phosphate + Acetate (R02059, EC 3.5.1.25). Catalysed by N-acetylglucosamine-6-phosphate deacetylase: nagA (HMPREF0421_20182).
N-Acetyl-D-glucosamine 6-phosphate <=> N-Acetyl-D-mannosamine 6-phosphate (R02087, EC 5.1.3.9). Catalysed by N-acylglucosamine-6-phosphate 2-epimerase: HMPREF0421_20175.
Ethylene glycol <=> Glycolaldehyde. Ethylene glycol + NAD+ <=> Glycolaldehyde + NADH + H+ (R01781, EC 1.1.1.77). Catalysed by lactaldehyde reductase: fucO (HMPREF0421_20697).
CDP-diacylglycerol <=> Phosphatidylglycerophosphate. CDP-diacylglycerol + sn-Glycerol 3-phosphate <=> CMP + Phosphatidylglycerophosphate (R01801, EC 2.7.8.5). Catalysed by CDP-diacylglycerol---glycerol-3-phosphate 3-phosphatidyltransferase: HMPREF0421_20860, pgsA (HMPREF0421_20870).
CDP-diacylglycerol + Phosphatidylglycerol <=> Cardiolipin. Phosphatidylglycerol + CDP-diacylglycerol <=> Cardiolipin + CMP (R02030, EC 2.7.8.41). Catalysed by cardiolipin synthase (CMP-forming): HMPREF0421_20814.
D-Glucose 6-phosphate <=> D-Glucose. ATP + D-Glucose <=> ADP + D-Glucose 6-phosphate (R00299, EC 2.7.1.2). Catalysed by glucokinase: HMPREF0421_20174, HMPREF0421_20897.
D-Glucose 6-phosphate <=> D-Fructose 6-phosphate (R00771, EC 5.3.1.9). Catalysed by glucose-6-phosphate isomerase: pgi.
D-Glucose 6-phosphate <=> 1D-myo-Inositol 3-phosphate (R07324, EC 5.5.1.4). Catalysed by myo-inositol-1-phosphate synthase: HMPREF0421_20264.
Lactosylceramide <=> Glucosylceramide. Lactosylceramide + H2O <=> Glucosylceramide + D-Galactose (R03355, EC 3.2.1.23). Catalysed by beta-galactosidase: HMPREF0421_20100.
Cys-Gly <=> Glycine + L-Cysteine. Cys-Gly + H2O <=> L-Cysteine + Glycine (R00899, EC 3.4.11.2). Catalysed by aminopeptidase N: pepN (HMPREF0421_21190).
R-S-Cysteinylglycine <=> S-Substituted L-cysteine. R-S-Cysteinylglycine + H2O <=> S-Substituted L-cysteine + Glycine (R04951, EC 3.4.11.2). Catalysed by aminopeptidase N: pepN.
ITP <=> IMP. ITP + H2O <=> IMP + Diphosphate (R00720, EC 3.6.1.66). Catalysed by XTP/dITP diphosphohydrolase: HMPREF0421_20398.
Ethanol <=> Acetaldehyde. Ethanol + NAD+ <=> Acetaldehyde + NADH + H+ (R00754, EC 1.1.1.1). Catalysed by acetaldehyde dehydrogenase / alcohol dehydrogenase: HMPREF0421_21285; alcohol dehydrogenase, propanol-preferring: HMPREF0421_20841.
D-Ribose <=> D-Ribose 5-phosphate. ATP + D-Ribose <=> ADP + D-Ribose 5-phosphate (R01051, EC 2.7.1.15). Catalysed by ribokinase: HMPREF0421_20202, HMPREF0421_21161.
Butanal <=> Butanoyl-CoA. Butanal + CoA + NAD+ <=> Butanoyl-CoA + NADH + H+ (R01172, EC 1.2.1.10). Catalysed by acetaldehyde dehydrogenase / alcohol dehydrogenase: HMPREF0421_21285.
2-Dehydro-3-deoxy-D-xylonate <=> Pyruvate. 2-Dehydro-3-deoxy-D-xylonate <=> Pyruvate + Glycolaldehyde (R01782, EC 4.1.2.28). Catalysed by 2-dehydro-3-deoxy-D-pentonate aldolase: HMPREF0421_20691.
Pyridoxal <=> Pyridoxine. Pyridoxine + NADP+ <=> Pyridoxal + NADPH + H+ (R01708, EC 1.1.1.65). Catalysed by pyridoxine 4-dehydrogenase: HMPREF0421_20336.
Propane-1,2-diol <=> (S)-Lactaldehyde. Propane-1,2-diol + NAD+ <=> (S)-Lactaldehyde + NADH + H+ (R02257, EC 1.1.1.77). Catalysed by lactaldehyde reductase: fucO.
Nicotinamide D-ribonucleotide <=> NAD+. ATP + Nicotinamide D-ribonucleotide <=> Diphosphate + NAD+ (R00137, EC 2.7.7.18). Catalysed by nicotinate-nucleotide adenylyltransferase: nadD.
Nicotinamide D-ribonucleotide <=> Nicotinate D-ribonucleotide. Nicotinamide D-ribonucleotide + H2O <=> Nicotinate D-ribonucleotide + Ammonia (R02322, EC 3.5.1.42). Catalysed by nicotinamide-nucleotide amidase: HMPREF0421_20869.
beta-D-Fructose 6-phosphate <=> alpha-D-Glucose 6-phosphate. alpha-D-Glucose 6-phosphate <=> beta-D-Fructose 6-phosphate (R02740, EC 5.3.1.9). Catalysed by glucose-6-phosphate isomerase: pgi.
2-Deoxy-D-ribose 5-phosphate <=> Deoxyribose. 2-Deoxy-D-ribose 5-phosphate + ADP <=> Deoxyribose + ATP (R02750, EC 2.7.1.15). Catalysed by ribokinase: HMPREF0421_20202, HMPREF0421_21161.
UDP-N-acetylmuramoyl-L-alanine <=> UDP-N-acetylmuramoyl-L-alanyl-D-glutamate. ATP + UDP-N-acetylmuramoyl-L-alanine + D-Glutamate <=> ADP + Orthophosphate + UDP-N-acetylmuramoyl-L-alanyl-D-glutamate (R02783, EC 6.3.2.9). Catalysed by UDP-N-acetylmuramoylalanine--D-glutamate ligase: murD (HMPREF0421_20472).
UDP-N-acetylmuramoyl-L-alanyl-gamma-D-glutamyl-L-lysine <=> UDPMurNAc(oyl-L-Ala-D-gamma-Glu-L-Lys-D-Ala-D-Ala). ATP + UDP-N-acetylmuramoyl-L-alanyl-gamma-D-glutamyl-L-lysine + D-Alanyl-D-alanine <=> ADP + Orthophosphate + UDPMurNAc(oyl-L-Ala-D-gamma-Glu-L-Lys-D-Ala-D-Ala) (R04573, EC 6.3.2.10). Catalysed by UDP-N-acetylmuramoyl-tripeptide--D-alanyl-D-alanine ligase: murF.
UDPMurNAc(oyl-L-Ala-D-gamma-Glu-L-Lys-D-Ala-D-Ala) <=> MurAc(oyl-L-Ala-D-gamma-Glu-L-Lys-D-Ala-D-Ala)-diphospho-undecaprenol. UDPMurNAc(oyl-L-Ala-D-gamma-Glu-L-Lys-D-Ala-D-Ala) + di-trans,poly-cis-Undecaprenyl phosphate <=> UMP + MurAc(oyl-L-Ala-D-gamma-Glu-L-Lys-D-Ala-D-Ala)-diphospho-undecaprenol (R05629, EC 2.7.8.13). Catalysed by phospho-N-acetylmuramoyl-pentapeptide-transferase: mraY.
MurAc(oyl-L-Ala-D-gamma-Glu-L-Lys-D-Ala-D-Ala)-diphospho-undecaprenol <=> Undecaprenyl-diphospho-N-acetylmuramoyl-(N-acetylglucosamine)-L-alanyl-gamma-D-glutamyl-L-lysyl-D-alanyl-D-alanine. MurAc(oyl-L-Ala-D-gamma-Glu-L-Lys-D-Ala-D-Ala)-diphospho-undecaprenol + UDP-N-acetyl-alpha-D-glucosamine <=> Undecaprenyl-diphospho-N-acetylmuramoyl-(N-acetylglucosamine)-L-alanyl-gamma-D-glutamyl-L-lysyl-D-alanyl-D-alanine + UDP (R05662, EC 2.4.1.227). Catalysed by UDP-N-acetylglucosamine--N-acetylmuramyl-(pentapeptide) pyrophosphoryl-undecaprenol N-acetylglucosamine transferase: HMPREF0421_20474.
Undecaprenyl-diphospho-N-acetylmuramoyl-(N-acetylglucosamine)-L-alanyl-gamma-D-glutamyl-L-lysyl-D-alanyl-D-alanine <=> Undecaprenyl-diphospho-N-acetylmuramoyl-(N-acetylglucosamine)-L-alanyl-D-isoglutaminyl-L-lysyl-D-alanyl-D-alanine. ATP + Undecaprenyl-diphospho-N-acetylmuramoyl-(N-acetylglucosamine)-L-alanyl-gamma-D-glutamyl-L-lysyl-D-alanyl-D-alanine + Ammonia <=> ADP + Orthophosphate + Undecaprenyl-diphospho-N-acetylmuramoyl-(N-acetylglucosamine)-L-alanyl-D-isoglutaminyl-L-lysyl-D-alanyl-D-alanine (R05030, EC 6.3.5.13). Catalysed by lipid II isoglutaminyl synthase (glutamine-hydrolysing): HMPREF0421_20090; lipid II isoglutaminyl synthase (glutamine-hydrolysing): HMPREF0421_20091.
Undecaprenyl-diphospho-N-acetylmuramoyl-(N-acetylglucosamine)-L-alanyl-gamma-D-glutamyl-L-lysyl-D-alanyl-D-alanine <=> Undecaprenyl-diphospho-N-acetylmuramoyl-(N-acetylglucosamine)-L-alanyl-gamma-D-glutamyl-L-lysyl-(L-alanyl)-D-alanyl-D-alanine. L-Alanyl-tRNA + Undecaprenyl-diphospho-N-acetylmuramoyl-(N-acetylglucosamine)-L-alanyl-gamma-D-glutamyl-L-lysyl-D-alanyl-D-alanine <=> tRNA(Ala) + Undecaprenyl-diphospho-N-acetylmuramoyl-(N-acetylglucosamine)-L-alanyl-gamma-D-glutamyl-L-lysyl-(L-alanyl)-D-alanyl-D-alanine (R08779, EC 2.3.2.10). Catalysed by serine/alanine adding enzyme: HMPREF0421_20446.
XTP <=> Xanthosine 5'-phosphate. XTP + H2O <=> Xanthosine 5'-phosphate + Diphosphate (R02720, EC 3.6.1.66). Catalysed by XTP/dITP diphosphohydrolase: HMPREF0421_20398.
Pantetheine <=> Pantetheine 4'-phosphate. ATP + Pantetheine <=> ADP + Pantetheine 4'-phosphate (R02971, EC 2.7.1.33). Catalysed by type III pantothenate kinase: HMPREF0421_20922.
3-Mercaptolactate <=> Mercaptopyruvate. 3-Mercaptolactate + NAD+ <=> Mercaptopyruvate + NADH + H+ (R03104, EC 1.1.1.27). Catalysed by L-lactate dehydrogenase: HMPREF0421_20527, HMPREF0421_20719.
UDP-N-acetylmuramoyl-L-alanine <=> UDP-N-acetylmuramate. ATP + UDP-N-acetylmuramate + L-Alanine <=> ADP + Orthophosphate + UDP-N-acetylmuramoyl-L-alanine (R03193, EC 6.3.2.8). Catalysed by UDP-N-acetylmuramate--alanine ligase: murC (HMPREF0421_20475).
Carbamate <=> Carbamoyl phosphate. ATP + Carbamate <=> ADP + Carbamoyl phosphate (R01395, EC 6.3.5.5). Catalysed by carbamoyl-phosphate synthase large subunit: carB; carbamoyl-phosphate synthase small subunit: carA.
L-Selenocysteine <=> L-Alanine + Hydrogen selenide. L-Selenocysteine + Reduced acceptor <=> Hydrogen selenide + L-Alanine + Acceptor (R03599, EC 4.4.1.16). Catalysed by cysteine desulfurase / selenocysteine lyase: sufS (HMPREF0421_20528).
2-Dehydro-3-deoxy-L-fuconate <=> L-Fuconate. L-Fuconate <=> 2-Dehydro-3-deoxy-L-fuconate + H2O (R03688, EC 4.2.1.68). Catalysed by L-fuconate dehydratase: HMPREF0421_20695.
Glutaminyl-tRNA <=> L-Glutamyl-tRNA(Gln). Glutaminyl-tRNA + L-Glutamate + Orthophosphate + ADP <=> L-Glutamyl-tRNA(Gln) + L-Glutamine + ATP + H2O (R03905, EC 6.3.5.7). Catalysed by aspartyl-tRNA(Asn)/glutamyl-tRNA(Gln) amidotransferase subunit A: gatA (HMPREF0421_20064); aspartyl-tRNA(Asn)/glutamyl-tRNA(Gln) amidotransferase subunit B: gatB (HMPREF0421_20063); aspartyl-tRNA(Asn)/glutamyl-tRNA(Gln) amidotransferase subunit C: gatC (HMPREF0421_20065).
GM3 <=> Lactosylceramide. Lactosylceramide + N-Acetylneuraminate <=> GM3 + H2O (R03491, EC 3.2.1.18). Catalysed by sialidase-1: HMPREF0421_20186.
Selenohomocysteine <=> L-Selenomethionine. Selenohomocysteine + 5-Methyltetrahydropteroyltri-L-glutamate <=> L-Selenomethionine + Tetrahydropteroyltri-L-glutamate (R09365, EC 2.1.1.14). Catalysed by 5-methyltetrahydropteroyltriglutamate--homocysteine methyltransferase: HMPREF0421_20744.
L-Selenomethionine <=> Selenomethionyl-tRNA(Met). ATP + L-Selenomethionine + tRNA(Met) <=> AMP + Diphosphate + Selenomethionyl-tRNA(Met) (R04773, EC 6.1.1.10). Catalysed by methionyl-tRNA synthetase: metG (HMPREF0421_20283).
trans-3-Chloroallyl aldehyde <=> trans-3-Chloro-2-propene-1-ol. trans-3-Chloro-2-propene-1-ol + NAD+ <=> trans-3-Chloroallyl aldehyde + NADH + H+ (R05233, EC 1.1.1.1). Catalysed by acetaldehyde dehydrogenase / alcohol dehydrogenase: HMPREF0421_21285; alcohol dehydrogenase, propanol-preferring: HMPREF0421_20841.
cis-3-Chloroallyl aldehyde <=> cis-3-Chloro-2-propene-1-ol. cis-3-Chloro-2-propene-1-ol + NAD+ <=> cis-3-Chloroallyl aldehyde + NADH + H+ (R05234, EC 1.1.1.1). Catalysed by acetaldehyde dehydrogenase / alcohol dehydrogenase: HMPREF0421_21285; alcohol dehydrogenase, propanol-preferring: HMPREF0421_20841.
Chloroacetic acid <=> Glycolate. Chloroacetic acid + H2O <=> Glycolate + Hydrochloric acid (R05287, EC 3.8.1.2). Catalysed by 2-haloacid dehalogenase: HMPREF0421_20683.
(S)-2-Aminobutanoate <=> 2-Oxobutanoate. (S)-2-Aminobutanoate + 2-Oxoglutarate <=> 2-Oxobutanoate + L-Glutamate (R10991, EC 2.6.1.42). Catalysed by branched-chain amino acid aminotransferase: ilvE.
Isomaltose <=> D-Glucose. Isomaltose + H2O <=> alpha-D-Glucose + D-Glucose (R01718, EC 3.2.1.10). Catalysed by oligo-1,6-glucosidase: HMPREF0421_20204.
beta-L-Fucopyranose <=> L-Fucono-1,5-lactone. beta-L-Fucopyranose + NADP+ <=> L-Fucono-1,5-lactone + NADPH + H+ (R13105, EC 1.1.1.435). Catalysed by L-fucose dehydrogenase: HMPREF0421_20694.

Other genes on the map
atpB (HMPREF0421_20009): ATP synthase F0, A subunit [K02108]
atpF (HMPREF0421_20007): ATP synthase F0, B subunit [K02109]
HMPREF0421_20008: ATP synthase subunit C [K02110]
atpA (HMPREF0421_20005): ATP synthase F1, alpha subunit [K02111; EC 7.1.2.2, 7.2.2.1]
atpD (HMPREF0421_20003): ATP synthase F1, beta subunit [K02112; EC 7.1.2.2, 7.2.2.1]
atpH (HMPREF0421_20006): ATP synthase F1, delta subunit [K02113]
HMPREF0421_20002: ATP synthase, delta/epsilon subunit, beta-sandwich domain protein [K02114]
atpG (HMPREF0421_20004): ATP synthase F1, gamma subunit [K02115]
HMPREF0421_20103: RbsD/FucU transport family protein [K02431; EC 5.1.3.29]
nagB (HMPREF0421_20181): glucosamine-6-phosphate deaminase [K02564; EC 3.5.99.6]
HMPREF0421_20467: penicillin-binding protein dimerization domain protein [K03587; EC 3.4.16.4]
HMPREF0421_20468: penicillin-binding protein, transpeptidase domain protein [K03587; EC 3.4.16.4]
pbpA (HMPREF0421_20139): penicillin-binding protein A [K05364]
dacB (HMPREF0421_20438): D-alanyl-D-alanine carboxypeptidase/D-alanyl-D-alanine-endopeptidase [K07259; EC 3.4.16.4, 3.4.21.-]
HMPREF0421_20908: N-acylglucosamine 2-epimerase [K18479; EC 5.3.1.31]

Modules complete in this genome
Cysteine biosynthesis, serine => cysteine (M00021)
C10-C20 isoprenoid biosynthesis, bacteria (M00364)
C10-C20 isoprenoid biosynthesis, archaea (M00365)
De novo purine biosynthesis, PRPP + glutamine => IMP (M00048)
beta-Oxidation, acyl-CoA synthesis (M00086)
Glycolysis, core module involving three-carbon compounds (M00002)
Pentose phosphate pathway (Pentose phosphate cycle) (M00004)
PRPP biosynthesis, ribose-5P => PRPP (M00005)
Pentose phosphate pathway, oxidative phase, glucose-6P => ribulose-5P (M00006)
Pentose phosphate pathway, non-oxidative phase, fructose-6P => ribose-5P (M00007)
Proline biosynthesis, glutamate => proline (M00015)
Threonine biosynthesis, aspartate => homoserine => threonine (M00018)
UDP-Glc biosynthesis, Glc => UDP-Glc (M00549)
Galactose degradation, Leloir pathway, galactose => alpha-D-glucose-1P (M00632)
UDP-Gal biosynthesis, Gal => UDP-Gal (M00554)
F-type ATPase, prokaryotes and chloroplasts (M00157)
Phosphate acetyltransferase-acetate kinase pathway, acetyl-CoA => acetate (M00579)
Fatty acid biosynthesis, elongation (M00083)
Glycogen degradation, glycogen => glucose-6P (M00855)
dTDP-L-Rha biosynthesis, Glc-1P => dTDP-L-Rha (M00793)
UDP-GlcNAc biosynthesis, prokaryotes, Fru-6P => UDP-GlcNAc (M00909)
Pyridoxal phosphate biosynthesis, R5P + glyceraldehyde-3P + glutamine => pyridoxal-P (M00916)
UDP-MurNAc biosynthesis, Fru-6P => UDP-MurNAc (M00995)
UDP-Galf biosynthesis, UDP-Glc => UDP-Galf (M01004)

Related pathways
Glycolysis / Gluconeogenesis; Pentose phosphate pathway; Pentose and glucuronate interconversions; Fructose and mannose metabolism; Galactose metabolism; Ascorbate and aldarate metabolism; Fatty acid biosynthesis; Fatty acid degradation; Ubiquinone and other terpenoid-quinone biosynthesis; Oxidative phosphorylation; Arginine biosynthesis; Purine metabolism; Pyrimidine metabolism; Alanine, aspartate and glutamate metabolism; Glycine, serine and threonine metabolism; Monobactam biosynthesis; Cysteine and methionine metabolism; Valine, leucine and isoleucine degradation; Valine, leucine and isoleucine biosynthesis; Lysine biosynthesis; Arginine and proline metabolism; Carbapenem biosynthesis; Tyrosine metabolism; Phenylalanine metabolism; Phenylalanine, tyrosine and tryptophan biosynthesis; Novobiocin biosynthesis; Taurine and hypotaurine metabolism; Selenocompound metabolism; D-Amino acid metabolism; Glutathione metabolism; Starch and sucrose metabolism; Other glycan degradation; Amino sugar and nucleotide sugar metabolism; Streptomycin biosynthesis; Polyketide sugar unit biosynthesis; Acarbose and validamycin biosynthesis; O-Antigen nucleotide sugar biosynthesis; O-Antigen repeat unit biosynthesis; Exopolysaccharide biosynthesis; Peptidoglycan biosynthesis; Teichoic acid biosynthesis; Glycerolipid metabolism; Inositol phosphate metabolism; Glycerophospholipid metabolism; Sphingolipid metabolism; Pyruvate metabolism; Chloroalkane and chloroalkene degradation; Naphthalene degradation; Glyoxylate and dicarboxylate metabolism; Propanoate metabolism; Butanoate metabolism; One carbon pool by folate; Methane metabolism; Carbon fixation by Calvin cycle; Other carbon fixation pathways; Thiamine metabolism; Riboflavin metabolism; Vitamin B6 metabolism; Nicotinate and nicotinamide metabolism; Pantothenate and CoA biosynthesis; Biotin metabolism; Folate biosynthesis; Terpenoid backbone biosynthesis; Nitrogen metabolism; Sulfur metabolism
